Sphingolipid metabolism in Homo sapiens
Subsystem of blankName (QuantitativeBiology/ai-hackathon-humangem), a genome-scale metabolic model of Homo sapiens. It holds 131 reactions and 130 genes.

1. Palmitoyl-CoA:L-serine C-palmitoyltransferase (decarboxylating) (MAR00738), EC 2.3.1.50
   H+ + palmitoyl-CoA + serine -> 3-dehydrosphinganine + CO2 + CoA  (cytosol)
   Genes: SPTLC1 and SPTLC2 and SPTLC3
   Evidence: PMID 17023427, 9363775, 17331073, 11242114, 10722674, 12704216, 1317856

2. Sphinganine:NADP+ 3-oxidoreductase (MAR00741), EC 1.1.1.102
   3-dehydrosphinganine + H+ + NADPH -> NADP+ + sphinganine  (cytosol)
   Genes: KDSR
   Evidence: PMID 15328338, 1317856

3. ATP:sphinganine 1-phosphotransferase (MAR00744), EC 2.7.1.91
   ATP + sphinganine -> ADP + H+ + sphinganine-1-phosphate  (cytosol)
   Genes: SPHK2 or DBP or SPHK1
   Evidence: PMID 10947957, 10751414, 10802064, 11410609, 2061324

4. 3-sn-phosphatidate phosphohydrolase (MAR00746), EC 3.1.3.4
   H2O + sphinganine-1-phosphate -> Pi + sphinganine  (cytosol)
   Genes: PLPP1 or LPIN2 or LPIN3 or LPIN1 or PLPP2 or PLPP3
   Evidence: PMID 12411432, 12815058, 7575445

5. MAR00750, EC 2.3.1.24
   sphinganine + acyl-CoA pool -> CoA + dihydroceramide pool + H+  (cytosol)
   Genes: CERS4 or CERS5 or CERS2 or CERS3 or CERS6 or CERS1
   Evidence: PMID 16793762, 16100120, 18165233, 1317856, 9655376

6. dihydroceramide,ferrocytochrome b5:oxygen oxidoreductase (C4-hydroxylating) (MAR00715), EC 1.14.-.-
   dihydroceramide pool + H+ + NADPH + O2 -> H2O + NADP+ + phytoceramide pool  (cytosol)
   Genes: DEGS1 or DEGS2
   Evidence: PMID 15063729

7. Phytoceramide amidohydrolase (MAR00716), EC 3.5.1.23
   H2O + phytoceramide pool -> phytosphingosine + fatty acid pool  (cytosol)
   Genes: ACER3 or ASAH1 or ACER1 or ACER2 or ASAH2
   Evidence: PMID 11356846

8. Sphingosine Kinase 1 (MAR12081)
   ATP + phytosphingosine -> ADP + H+ + Phytosphingosine-1-Phosphate  (cytosol)
   Genes: SPHK1

9. Sphingosine-1-Phosphate Lyase 1 (Phytosphingosine-1-Phosphate, Cytosol) (MAR12111)
   Phytosphingosine-1-Phosphate -> ethanolamine-phosphate + 2-Hydroxyhexadecanal  (cytosol)

10. Sphinganine-1-phosphate pamlmitaldehyde-lyase (MAR00748), EC 4.1.2.27
   ethanolamine-phosphate + hexadecanal -> sphinganine-1-phosphate  (cytosol)
   Genes: SGPL1
   Evidence: PMID 8558101, 11018465, 2061324, 5432798

11. N-acylsphingosine amidohydrolase (MAR00753), EC 3.5.1.23
   dihydroceramide pool + H2O <-> sphinganine + fatty acid pool  (cytosol)
   Genes: ACER3 or ASAH1 or ACER1 or ACER2 or ASAH2
   Evidence: PMID 12133002, 4475632, 5810070

12. MAR00754, EC 1.14.-.-
   dihydroceramide pool + H+ + NADPH + O2 -> ceramide pool + 2 H2O + NADP+  (cytosol)
   Genes: DEGS1 or DEGS2
   Evidence: PMID 11937514, 9188692, 16137923, 9312549, 9677340, 8449895, 10880336, 10722759, 11937514, 8449895, 11937514, 10722759, 11937514, 8449895, 10880336, 10722759, 10880336

13. ceramide:phosphatidylcholine cholinephosphotransferase (MAR00736), EC 2.7.8.27
   ceramide pool + PC-LD pool -> 1,2-diacylglycerol-LD-PC pool + SM pool  (cytosol)
   Genes: SGMS2 or SGMS1
   Evidence: PMID 17449912, 14685263, 19233134, 4339164, 4817756, 17982138

14. Sphingomyelin cholinephosphohydrolase (MAR00795), EC 3.1.4.12
   H2O + SM pool -> ceramide pool + H+ + phosphocholine  (cytosol)
   Genes: SMPD3 or SMPD2 or SMPD4 or SMPD1 or ENPP7
   Evidence: PMID 10823942, 12885774, 37279

15. acyl-CoA:sphingosine N-acyltransferase (MAR00758), EC 2.3.1.24
   ceramide pool + CoA + H+ -> sphingosine + acyl-CoA pool  (cytosol)
   Genes: CERS4 or CERS5 or CERS2 or CERS3 or CERS6 or CERS1
   Evidence: PMID 17713573, 1317856, 9655376

16. ATP:sphingosine 1-phosphotransferase (MAR00773), EC 2.7.1.91
   ATP + sphingosine -> ADP + H+ + sphingosine-1-phosphate  (cytosol)
   Genes: SPHK2 or DBP or SPHK1
   Evidence: PMID 10947957, 10751414, 10802064, 11410609, 2061324

17. 3-sn-phosphatidate phosphohydrolase (MAR00775), EC 3.1.3.4
   H2O + sphingosine-1-phosphate -> Pi + sphingosine  (cytosol)
   Genes: PLPP1 or LPIN2 or LPIN3 or LPIN1 or PLPP2 or PLPP3
   Evidence: PMID 9705349

18. sphingosine-1-phosphate palmitaldehyde-lyase (phosphoethanolamine-forming) (MAR00779), EC 4.1.2.27
   sphingosine-1-phosphate -> ethanolamine-phosphate + hexadecenal  (cytosol)
   Genes: SGPL1
   Evidence: PMID 18558101, 11018465, 2061324, 5432798

19. hexadecanal:NADP+ delta2-oxidoreductase (MAR00781), EC 1.3.1.27
   H+ + hexadecenal + NADPH -> hexadecanal + NADP+  (cytosol)

20. ATP:ceramide 1-phosphotransferase (MAR00760), EC 2.7.1.138
   ATP + ceramide pool -> ADP + ceramide-1P pool + H+  (cytosol)
   Genes: CERK
   Evidence: PMID 11956206

21. 3-sn-phosphatidate phosphohydrolase (MAR00767), EC 3.1.3.4
   ceramide-1P pool + H2O -> ceramide pool + Pi  (cytosol)
   Genes: PLPP1 or LPIN2 or PLPPR2 or PLPPR4 or PLPPR3 or LPIN3 or LPIN1 or PLPP2 or PLPP5 or PLPP3 or PLPP4
   Evidence: PMID 8403799

22. UDP-glucose:N-acylsphingosine D-glucosyltransferase (MAR00761), EC 2.4.1.80
   ceramide pool + UDP-glucose -> glucosylceramide pool + H+ + UDP  (cytosol)
   Genes: UGCG
   Evidence: PMID 10856719

23. D-Glucosyl-N-acylsphingosine glucohydrolase (MAR00762), EC 3.2.1.45
   glucosylceramide pool + H2O -> ceramide pool + glucose  (cytosol)
   Genes: GBA2 or GBA1 or GBA3
   Evidence: PMID 12133002, 4475632, 5810070

24. Ceramide Diffusion (MAR12040)
   ceramide pool [extracellular] <-> ceramide pool [cytosol]

25. MAR08245
   H2O + SM pool -> sphingosylphosphorylcholine + fatty acid pool  (cytosol)

26. MAR08246, EC 3.1.4.12
   H2O + sphingosylphosphorylcholine -> H+ + phosphocholine + sphingosine  (cytosol)
   Genes: SMPD3 or SMPD2 or SMPD4 or SMPD1 or ENPP7

27. MAR08219
   dihydroceramide pool + NADP+ -> ceramide pool + H+ + NADPH  (cytosol)
   Genes: DEGS1 or DEGS2

28. MAR08220
   dihydroceramide pool + FAD -> ceramide pool + FADH2  (cytosol)
   Genes: DEGS1 or DEGS2

29. MAR03238
   dihydroceramide pool + H+ + NADH + O2 -> ceramide pool + 2 H2O + NAD+  (cytosol)
   Evidence: PMID 10722759, 10880336, 11937514, 8449895

30. Sphingolipid C-4 Hydroxylase (Des2) (MAR12041)
   dihydroceramide pool + H+ + NADPH + O2 -> H2O + NADP+ + Phytoceramide  (cytosol)
   Genes: DEGS2

31. MAR00763, EC 2.7.8.3
   CDP-choline + ceramide pool <-> CMP + H+ + SM pool  (endoplasmic reticulum)
   Evidence: PMID 10856719, 13610834

32. 3-sn-phosphatidate phosphohydrolase (MAR00783), EC 3.1.3.4
   H2O + sphingosine-1-phosphate -> Pi + sphingosine  (extracellular)
   Genes: PLPP1 or PLPP2 or PLPP3
   Evidence: PMID 9705349

33. UDP-alpha-D-galactose:beta-D-glucosyl-(1<->1)-ceramide 4-beta-D-galactosyltransferase (MAR08147), EC 2.4.1.-
   glucosylceramide pool + UDP-galactose -> H+ + LacCer pool + UDP  (Golgi apparatus)
   Genes: B3GNT3

34. MAR08148, EC 2.4.1.228
   LacCer pool + UDP-galactose -> globotriaosylceramide + H+ + UDP  (Golgi apparatus)
   Genes: A4GALT

35. MAR08149, EC 2.4.1.79
   globotriaosylceramide + UDP-N-acetyl-D-galactosamine -> globoside + H+ + UDP  (Golgi apparatus)
   Genes: B3GALNT1

36. MAR08150, EC 2.4.1.-
   globoside + UDP-galactose -> galactosylgloboside + H+ + UDP  (Golgi apparatus)
   Genes: B3GALT5

37. MAR08151, EC 2.4.1.-
   galactosylgloboside + UDP-N-acetylglucosamine -> glcnac-gal-globoside + H+ + UDP  (Golgi apparatus)
   Genes: B3GNT3

38. MAR08152, EC 2.4.1.-
   glcnac-gal-globoside + UDP-galactose -> gal-glcnac-gal-globoside + H+ + UDP  (Golgi apparatus)
   Genes: B3GNT3

39. MAR08155, EC 2.4.99.4
   CMP-N-acetylneuraminate + galactosylgloboside -> CMP + H+ + sialyl-galactosylgloboside  (Golgi apparatus)
   Genes: ST3GAL1 or ST3GAL4 or ST3GAL2

40. MAR08156, EC 2.4.99.-
   CMP-N-acetylneuraminate + sialyl-galactosylgloboside -> CMP + H+ + sialyl(1,3)-sialyl(2,6)-galactosylgloboside  (Golgi apparatus)
   Genes: ST6GALNAC2

41. MAR08159, EC 2.4.99.-
   CMP-N-acetylneuraminate + sialyl-galactosylgloboside -> CMP + H+ + sialyl(2,3)-sialyl(2,6)-galactosylgloboside  (Golgi apparatus)
   Genes: ST6GALNAC2

42. MAR08162, EC 2.4.99.8
   CMP-N-acetylneuraminate + sialyl-galactosylgloboside -> CMP + disialylgalactosylgloboside + H+  (Golgi apparatus)
   Genes: ST8SIA1

43. MAR08221, EC 2.4.1.69
   galactosylgloboside + GDP-L-fucose -> fucosyl-galactosylgloboside + GDP + H+  (Golgi apparatus)
   Genes: FUT1 or FUT2

44. MAR08194, EC 2.4.1.-
   globoside + N-acetylgalactosamine -> beta-GalNAc-globoside + H2O  (Golgi apparatus)
   Genes: B3GNT3

45. MAR08198, EC 2.4.1.88
   globoside + UDP-N-acetyl-D-galactosamine -> alpha-GalNAc-globoside + H+ + UDP  (Golgi apparatus)
   Genes: GBGT1

46. MAR08249, EC 2.4.1.-
   globotriaosylceramide + UDP-galactose -> galthcrm heparan sulfate + H+ + UDP  (Golgi apparatus)
   Genes: B3GNT3

47. MAR08250, EC 2.4.1.-
   galthcrm heparan sulfate + UDP-galactose -> galgalthcrm heparan sulfate + H+ + UDP  (Golgi apparatus)
   Genes: B3GNT3

48. MAR08251, EC 2.4.1.-
   galgalthcrm heparan sulfate + UDP-galactose -> galgalgalthcrm heparan sulfate + H+ + UDP  (Golgi apparatus)
   Genes: B3GNT3

49. MAR08165, EC 2.4.1.92
   LacCer pool + UDP-N-acetyl-D-galactosamine -> GA2 + H+ + UDP  (Golgi apparatus)
   Genes: B4GALNT1

50. MAR08166, EC 2.4.1.62
   GA2 + UDP-galactose -> GA1 + H+ + UDP  (Golgi apparatus)
   Genes: B3GALT4

51. MAR08167, EC 2.4.99.4
   CMP-N-acetylneuraminate + GA1 -> CMP + GM1b + H+  (Golgi apparatus)
   Genes: ST3GAL1 or ST3GAL4 or ST3GAL2

52. MAR08168, EC 2.4.99.-, 2.4.99.7
   CMP-N-acetylneuraminate + GM1b -> CMP + GD1alpha + H+  (Golgi apparatus)
   Genes: ST6GALNAC5 or ST6GALNAC4 or ST6GALNAC6 or ST6GALNAC3

53. MAR08169, EC 2.4.99.-
   CMP-N-acetylneuraminate + GD1alpha -> CMP + GT1aalpha + H+  (Golgi apparatus)
   Genes: ST6GALNAC2

54. MAR08170, EC 2.4.99.-
   CMP-N-acetylneuraminate + GT1aalpha -> CMP + GQ1balpha + H+  (Golgi apparatus)
   Genes: ST6GALNAC2

55. MAR08171, EC 2.4.99.-
   CMP-N-acetylneuraminate + GM1b -> CMP + GD1c + H+  (Golgi apparatus)
   Genes: ST8SIA5
   Evidence: PMID 9199191

56. MAR08172, EC 2.4.99.-
   CMP-N-acetylneuraminate + GA2 -> CMP + GM2alpha + H+  (Golgi apparatus)
   Genes: ST6GALNAC2

57. MAR08173, EC 2.4.1.-
   GM2alpha + UDP-galactose -> GM1alpha + H+ + UDP  (Golgi apparatus)
   Genes: B3GNT3

58. MAR08174, EC 2.4.99.-
   CMP-N-acetylneuraminate + GM1alpha -> CMP + GD1beta + H+  (Golgi apparatus)
   Genes: ST6GALNAC2

59. MAR08184, EC 2.4.99.9
   CMP-N-acetylneuraminate + LacCer pool -> CMP + GM3 + H+  (Golgi apparatus)
   Genes: ST3GAL5

60. MAR08179
   CMP-N-acetylneuraminate + GM3 -> CMP + GD3 + H+  (Golgi apparatus)
   Genes: ST8SIA1

61. MAR08180, EC 2.4.99.-
   CMP-N-acetylneuraminate + GD3 -> CMP + GT3 + H+  (Golgi apparatus)
   Genes: ST8SIA5
   Evidence: PMID 9199191

62. MAR08192, EC 2.4.1.92
   GT3 + UDP-N-acetyl-D-galactosamine -> GT2 + H+ + UDP  (Golgi apparatus)
   Genes: B4GALNT1

63. MAR08187, EC 2.4.1.62
   GT2 + UDP-galactose -> GT1c + H+ + UDP  (Golgi apparatus)
   Genes: B3GALT4

64. MAR08176, EC 2.4.99.-
   CMP-N-acetylneuraminate + GT1c -> CMP + GQ1c + H+  (Golgi apparatus)
   Genes: ST6GALNAC2

65. MAR08177, EC 2.4.99.-
   CMP-N-acetylneuraminate + GQ1c -> CMP + GP1c + H+  (Golgi apparatus)
   Genes: ST8SIA5
   Evidence: PMID 1606358

66. MAR08183, EC 2.4.99.-
   CMP-N-acetylneuraminate + GQ1c -> CMP + GP1calpha + H+  (Golgi apparatus)
   Genes: ST8SIA5

67. MAR08228
   acetyl-CoA + GT3 -> 9-O-acetylated-GT3 + CoA  (Golgi apparatus)
   Genes: SLC33A1

68. MAR08191, EC 2.4.1.92
   GD3 + UDP-N-acetyl-D-galactosamine -> GD2 + H+ + UDP  (Golgi apparatus)
   Genes: B4GALNT1

69. MAR08186, EC 2.4.1.62
   GD2 + UDP-galactose -> GD1b + H+ + UDP  (Golgi apparatus)
   Genes: B3GALT4

70. MAR08189, EC 2.4.99.4
   CMP-N-acetylneuraminate + GD1b -> CMP + GT1b + H+  (Golgi apparatus)
   Genes: ST3GAL1 or ST3GAL4 or ST3GAL2

71. MAR08178, EC 2.4.99.-
   CMP-N-acetylneuraminate + GT1b -> CMP + GQ1balpha + H+  (Golgi apparatus)
   Genes: ST6GALNAC6

72. MAR08181, EC 2.4.99.-
   CMP-N-acetylneuraminate + GT1b -> CMP + GQ1b + H+  (Golgi apparatus)
   Genes: ST8SIA5
   Evidence: PMID 9199191

73. MAR08226
   acetyl-CoA + GD3 -> 9-O-acetylated-GD3 + CoA  (Golgi apparatus)
   Genes: SLC33A1

74. MAR08190, EC 2.4.1.92
   GM3 + UDP-N-acetyl-D-galactosamine -> GM2 + H+ + UDP  (Golgi apparatus)
   Genes: B4GALNT1

75. MAR08185, EC 2.4.1.62
   GM2 + UDP-galactose -> GM1 + H+ + UDP  (Golgi apparatus)
   Genes: B3GALT4

76. MAR08188, EC 2.4.99.4
   CMP-N-acetylneuraminate + GM1 -> CMP + GD1a + H+  (Golgi apparatus)
   Genes: ST3GAL1 or ST3GAL4 or ST3GAL2

77. MAR08175, EC 2.4.99.-
   CMP-N-acetylneuraminate + GD1a -> CMP + GT1aalpha + H+  (Golgi apparatus)
   Genes: ST6GALNAC6

78. MAR08182, EC 2.4.99.-
   CMP-N-acetylneuraminate + GD1a -> CMP + GT1a + H+  (Golgi apparatus)
   Genes: ST8SIA5
   Evidence: PMID 9199191

79. MAR08197
   beta-GalNAc-globoside + H+ + UDP -> globoside + UDP-N-acetyl-D-galactosamine  (lysosome)

80. MAR08201, EC 3.2.1.49
   alpha-GalNAc-globoside + H+ + UDP -> globoside + UDP-N-acetyl-D-galactosamine  (lysosome)
   Genes: NAGA

81. beta-D-Galactosyl-1,4-beta-D-glucosylceramide galactohydrolase (MAR00786), EC 3.2.1.23
   H2O + LacCer pool -> galactose + glucosylceramide pool  (lysosome)
   Genes: LCT and GLB1L and GLB1 and TMPPE

82. MAR08206, EC 2.8.2.11
   D-galactosyl-N-acylsphingosine + PAPS -> H+ + PAP + sulfatide galactocerebroside  (Golgi apparatus)
   Genes: GAL3ST1

83. MAR08209
   H2O + sulfatide galactocerebroside -> D-galactosyl-N-acylsphingosine + H+ + sulfate  (lysosome)
   Genes: ARSA

84. D-galactosyl-N-acylsphingosine galactohydrolase (MAR08210), EC 3.2.1.46
   D-galactosyl-N-acylsphingosine + H2O -> ceramide pool + galactose  (lysosome)
   Genes: GALC

85. N-Acylsphingosine amidohydrolase (MAR08211)
   ceramide pool + H2O -> sphingosine + fatty acid pool  (lysosome)
   Genes: ASAH1

86. 3'-Phosphoadenylylsulfate:digalactosylceramide 3'-sulfotransferase (MAR08212), EC 2.8.2.11
   digalactosylceramide + PAPS -> digalactosylceramidesulfate + H+ + PAP  (Golgi apparatus)
   Genes: GAL3ST1

87. Digalactosylceramide galactohydrolase (MAR08217), EC 3.2.1.22
   digalactosylceramide + H2O -> D-galactosyl-N-acylsphingosine + galactose  (lysosome)
   Genes: GLA

88. MAR08224
   acetyl-CoA + GD3 -> 9-O-acetylated-GD3 + CoA  (cytosol)
   Genes: SLC33A1

89. MAR08227
   acetyl-CoA + GT3 -> 9-O-acetylated-GT3 + CoA  (cytosol)
   Genes: SLC33A1

90. 3-sn-phosphatidate phosphohydrolase (MAR08233), EC 3.1.3.-
   H2O + sphinganine-1-phosphate -> Pi + sphinganine  (endoplasmic reticulum)
   Genes: SGPP1

91. 3-sn-phosphatidate phosphohydrolase (MAR08235), EC 3.1.3.-
   H2O + sphingosine-1-phosphate -> Pi + sphingosine  (endoplasmic reticulum)
   Genes: SGPP1

92. Sphinganine-1-phosphate pamlmitaldehyde-lyase (MAR08237), EC 4.1.2.27
   sphinganine-1-phosphate -> ethanolamine-phosphate + hexadecanal  (endoplasmic reticulum)
   Genes: SGPL1

93. MAR08238, EC 4.1.2.27
   H2O + sphingosine-1-phosphate -> ethanolamine-phosphate + H+ + palmitate  (endoplasmic reticulum)
   Genes: SGPL1

94. UDP-glucose:N-acylsphingosine D-glucosyltransferase (MAR08248), EC 2.4.1.80
   ceramide pool + UDP-glucose -> glucosylceramide pool + H+ + UDP  (endoplasmic reticulum)
   Genes: UGCG

95. UDP-alpha-D-galactose:beta-D-glucosyl-(1<->1)-ceramide 4-beta-D-galactosyltransferase (MAR00765), EC 2.4.1.-
   glucosylceramide pool + UDP-galactose -> H+ + LacCer pool + UDP  (endoplasmic reticulum)
   Genes: GLT8D1 or B4GALT7 or PIGV or PIGB or POMGNT1 or B4GALT1 or UGGT2 or GALNT7 or B4GALT2 or A4GNT or B4GALT6 or PIGZ or GLT8D2 or B4GALT4 or GCNT7 or STT3A or UGGT1 or B4GALNT3 or PIGM or OGT or GBGT1 or B3GNT7 or B4GALT5 or B4GALT3 or B3GALT2 or B3GALNT2 or STT3B or B4GALNT2 or MGAT5B or B3GNT2 or B3GALT1 or FUT9 or POFUT3 or QTGAL or B3GNT4 or B3GNT5 or B3GNT8 or B3GNT3 or FUT7 or B4GALNT4 or B3GALT5 or B3GLCT or FUT4 or POFUT4 or B3GNT6 or GLT6D1 or B3GNT9 or ALG1L2
   Evidence: PMID 10856719

96. Beta-1, 4 N-Acetylgalactosaminyltransferase (MAR01351), EC 2.4.1.92
   UDP-N-acetyl-D-galactosamine + Galactosyl Glucosyl Ceramide -> GA2 + H+ + UDP  (Golgi apparatus)
   Genes: B4GALNT1
   Evidence: PMID 1601877, 8702839

97. Beta-Galactosidase, Lysosomal (MAR12036)
   H2O + Ganglioside Gm1 -> galactose + GM2  (lysosome)
   Genes: CTSA or GALNS or GLB1 or GM2A or PSAP or NEU1

98. Hexosaminidase A, Lysosomal (MAR12061)
   GM2 + H2O -> GM3 + N-acetylgalactosamine  (lysosome)
   Genes: HEXB and GM2A and HEXA

99. Sialidase, Lysosomal (Neu1) (MAR12065)
   GM3 + H2O -> N-acetylneuraminate + Galactosyl Glucosyl Ceramide  (lysosome)
   Genes: CTSA and GALNS and GLB1 and NEU1

100. Beta-Galactosidase, Lysosomal (MAR12037)
   H2O + GA1 -> galactose + GA2  (lysosome)
   Genes: CTSA or GALNS or GLB1 or GM2A or PSAP or NEU1

101. Hexosaminidase A;Lysosomal Or Hexosaminidase B;Lysosomal (MAR12064)
   H2O + GA2 -> N-acetylgalactosamine + Galactosyl Glucosyl Ceramide  (lysosome)
   Genes: (HEXB and GM2A and HEXA) or (HEXB and GM2A)

102. Beta-Galactosidase, Lysosomal (MAR12038)
   H2O + GD1b -> galactose + GD2  (lysosome)
   Genes: GLB1

103. Hexosaminidase A, Lysosomal (MAR12062)
   H2O + GD2 -> N-acetylgalactosamine + GD3  (lysosome)
   Genes: HEXB and HEXA

104. Beta-Galactosidase Lysosomal (MAR12039)
   H2O + GM1alpha -> galactose + GM2alpha  (lysosome)
   Genes: GLB1

105. Alpha-Galactosidase, Lysosomal (MAR12053)
   globotriaosylceramide + H2O -> galactose + Galactosyl Glucosyl Ceramide  (lysosome)
   Genes: GLA and PSAP

106. Sialidase, Cytosol (Neu2) (MAR12066)
   GD1a + H2O -> N-acetylneuraminate + Ganglioside Gm1  (cytosol)
   Genes: NEU2

107. Sialidase, Cytosol (Neu2) (MAR12068)
   H2O + Ganglioside Gm1 -> GA1 + N-acetylneuraminate  (cytosol)
   Genes: NEU2

108. Sialidase, Cytosol (Neu2) (MAR12067)
   GD1b + H2O -> N-acetylneuraminate + Ganglioside Gm1  (cytosol)
   Genes: NEU2

109. Sialidase, Plasma Membrane (Neu3) (MAR12069)
   GD1c + H2O -> N-acetylneuraminate + GM1b  (extracellular)

110. Sialidase, Plasma Membrane (Neu3) (MAR12078)
   H2O + GM1b -> N-acetylneuraminate + GA1  (extracellular)
   Genes: NEU3

111. Sialidase, Plasma Membrane (Neu3) (MAR12071)
   H2O + GD1a -> N-acetylneuraminate + Ganglioside Gm1  (extracellular)
   Genes: NEU3

112. Sialidase, Plasma Membrane (Neu3) (MAR12075)
   GQ1b + H2O -> N-acetylneuraminate + GT1b  (extracellular)
   Genes: NEU3

113. Sialidase, Plasma Membrane (Neu3) (MAR12073)
   H2O + GT1b -> N-acetylneuraminate + GD1b  (extracellular)
   Genes: NEU3

114. Sialidase, Plasma Membrane (Neu3) (MAR12072)
   H2O + GD1b -> N-acetylneuraminate + Ganglioside Gm1  (extracellular)
   Genes: NEU3

115. Sialidase, Plasma Membrane (Neu3) (MAR12076)
   H2O + GD2 -> GM2 + N-acetylneuraminate  (extracellular)
   Genes: NEU3

116. Hexosaminidase A, Plasma Membrane (MAR12063)
   H2O + GM2 -> N-acetylgalactosamine + GM3  (extracellular)
   Genes: HEXB and GM2A and HEXA

117. Sialidase, Plasma Membrane (Neu3) (MAR12070)
   H2O + GM3 -> N-acetylneuraminate + Galactosyl Glucosyl Ceramide  (extracellular)
   Genes: NEU3

118. Beta-Galactosidase, Plasma Membrane (MAR12035)
   H2O + Galactosyl Glucosyl Ceramide -> galactose + glucosylceramide pool  (extracellular)
   Genes: GLB1

119. MAR00766, EC 3.2.1.23
   galactose + glucosylceramide pool -> H2O + LacCer pool  (extracellular)
   Genes: LCT or GLB1L or GLB1
   Evidence: PMID 12133002, 4475632, 5810070

120. Beta-Glucosidase, Plasma Membrane (Gba2) (MAR12050)
   glucosylceramide pool + H2O -> glucose + ceramide pool  (extracellular)
   Genes: GBA2

121. Sphingomyelin Synthase 2 (MAR12079)
   PC-LD pool + ceramide pool -> SM pool + 1,2-diacylglycerol-LD-PC pool  (extracellular)
   Genes: SGMS2

122. Alpha-N-Acetylneuraminate Alpha-2, 8-Sialyltransferase (MAR12087)
   GM3 + CMP-N-acetylneuraminate -> CMP + H+ + GD3  (extracellular)
   Genes: ST8SIA4

123. Sialidase, Plasma Membrane (Neu3) (MAR12074)
   H2O + GD3 -> N-acetylneuraminate + GM3  (extracellular)
   Genes: NEU3

124. Sialidase, Nucleus (Neu3 Or Neu1) (MAR12077)
   H2O + GD1a -> N-acetylneuraminate + Ganglioside Gm1  (nucleus)
   Genes: NEU3 or NEU1

125. Sphingosine Kinase 2 (MAR12082)
   ATP + sphingosine -> ADP + H+ + sphingosine-1-phosphate  (nucleus)
   Genes: SPHK2

126. Sphingosine Kinase 2 (MAR12083)
   ATP + sphinganine -> ADP + H+ + sphinganine-1-phosphate  (nucleus)
   Genes: SPHK2

127. acyl-CoA:sphingosine N-acyltransferase (MAR00733), EC 3.5.1.23
   ceramide pool + CoA + H+ -> sphingosine + acyl-CoA pool  (Golgi apparatus)
   Genes: ASAH1 or ACER1 or ACER2 or ASAH2
   Evidence: PMID 16940153

128. ceramide:phosphatidylcholine cholinephosphotransferase (MAR00735), EC 2.7.8.27
   ceramide pool + PC-LD pool -> SM pool + 1,2-diacylglycerol-LD-PC pool  (Golgi apparatus)
   Genes: SGMS2 or SGMS1
   Evidence: PMID 17449912, 14976195, 14685263, 4339164, 4817756

129. Sphingomyelin cholinephosphohydrolase (MAR08242), EC 3.1.4.12
   H2O + SM pool -> ceramide pool + H+ + phosphocholine  (Golgi apparatus)
   Genes: SMPD3

130. Sphingomyelin Synthase (MAR12080)
   ceramide pool + PC-LD pool -> SM pool + 1,2-diacylglycerol-LD-PC pool  (nucleus)

131. Neutral Sphingomyelinase (MAR12086)
   H2O + SM pool -> H+ + ceramide pool + phosphocholine  (nucleus)
   Genes: SMPD3